reduced_model_S23 (LewisLabUCSD/iCHO3K): CHONDROITIN SULFATE DEGRADATION
Organism: an organism or community that the file does not name
44 reactions and 13 genes.

1. chondroitin sulfate A proteoglycan protease, lysosome (endosome)
   h2o + chondroitin sulfate a (galnac4s-glca) proteoglycan => protein-linked serine residue (glycosaminoglycan attachment site) + chondroitin sulfate a (galnac4s-glca), free chain  (lysosome)
   Genes: Hyal1

2. Beta-N-Acetylhexosaminidase A, Lysosomal
   2 h2o + chondroitin sulfate a (galnac4s-glca), free chain => proton + sulfate + n-acetyl-d-galactosamine + chondroitin sulfate a (galnac4s-glca), degradation product 2  (lysosome)
   Genes: Hexa or (Hexa and LOC100756663 and LOC100756951 and LOC100766960)

3. beta-glucuronidase, lysosomal
   h2o + chondroitin sulfate a (galnac4s-glca), degradation product 2 => d-glucuronate + chondroitin sulfate a (galnac4s-glca), degradation product 3  (lysosome)
   Genes: Gusb

4. N-acetylgalactosamine-4-sulfatase, lysosomal
   h2o + chondroitin sulfate a (galnac4s-glca), degradation product 3 <=> proton + sulfate + chondroitin sulfate a (galnac4s-glca), degradation product 4  (lysosome)
   Genes: Arsb

5. beta-N-acetylhexosaminidase, lysosomal
   h2o + chondroitin sulfate a (galnac4s-glca), degradation product 4 => n-acetyl-d-galactosamine + chondroitin sulfate a (galnac4s-glca), degradation product 5  (lysosome)
   Genes: Hexa or (Hexa and LOC100756663 and LOC100756951 and LOC100766960)

6. degradation of proteoglycan linkage region, lysosomal
   4 h2o + chondroitin sulfate a (galnac4s-glca), degradation product 5 => proton + 2 d-galactose + d-glucuronate + sulfate + aldehydo-d-xylose  (lysosome)

7. N-acetylgalactosamine-4-sulfatase, lysosomal
   h2o + chondroitin sulfate a (galnac4s-glca), free chain <=> proton + sulfate + chondroitin sulfate a (galnac4s-glca), degradation product 1  (lysosome)
   Genes: Arsb

8. beta-N-acetylhexosaminidase, lysosomal
   h2o + chondroitin sulfate a (galnac4s-glca), degradation product 1 => n-acetyl-d-galactosamine + chondroitin sulfate a (galnac4s-glca), degradation product 2  (lysosome)
   Genes: Hexa or (Hexa and LOC100756663 and LOC100756951 and LOC100766960)

9. N-acetylgalactosamine-4-sulfatase, lysosomal
   h2o + chondroitin sulfate b / dermatan sulfate (idoa2s-galnac4s), free chain <=> proton + sulfate + chondroitin sulfate b / dermatan sulfate (idoa2s-galnac4s), degradation product 1  (lysosome)
   Genes: Arsb

10. beta-N-acetylhexosaminidase, lysosomal
   h2o + chondroitin sulfate b / dermatan sulfate (idoa2s-galnac4s), degradation product 1 => n-acetyl-d-galactosamine + chondroitin sulfate b / dermatan sulfate (idoa2s-galnac4s), degradation product 2  (lysosome)
   Genes: Hexa or (Hexa and LOC100756663 and LOC100756951 and LOC100766960)

11. iduronate-2-sulfatase, lysosomal
   h2o + chondroitin sulfate b / dermatan sulfate (idoa2s-galnac4s), degradation product 2 => proton + sulfate + chondroitin sulfate b / dermatan sulfate (idoa2s-galnac4s), degradation product 3  (lysosome)
   Genes: Ids

12. alpha-L-iduronidase, lysosomal
   h2o + chondroitin sulfate b / dermatan sulfate (idoa2s-galnac4s), degradation product 3 => l-iduronate + chondroitin sulfate a (galnac4s-glca), degradation product 3  (lysosome)
   Genes: Idua

13. N-acetylgalactosamine-4-sulfatase, lysosomal
   h2o + chondroitin sulfate e (galnac4,6dis-glca), free chain <=> proton + sulfate + chondroitin sulfate e (galnac4,6dis-glca), degradation product 1  (lysosome)
   Genes: Arsb

14. N-acetylgalactosamine-6-sulfatase, lysosomal
   h2o + chondroitin sulfate e (galnac4,6dis-glca), degradation product 1 <=> proton + sulfate + chondroitin sulfate e (galnac4,6dis-glca), degradation product 2  (lysosome)
   Genes: Ctsa and Glb1 and Galns and Neu1

15. beta-N-acetylhexosaminidase, lysosomal
   h2o + chondroitin sulfate e (galnac4,6dis-glca), degradation product 2 => n-acetyl-d-galactosamine + chondroitin sulfate e (galnac4,6dis-glca), degradation product 3  (lysosome)
   Genes: Hexa or (Hexa and LOC100756663 and LOC100756951 and LOC100766960)

16. beta-glucuronidase, lysosomal
   h2o + chondroitin sulfate e (galnac4,6dis-glca), degradation product 3 => d-glucuronate + chondroitin sulfate e (galnac4,6dis-glca), degradation product 4  (lysosome)
   Genes: Gusb

17. Beta-N-Acetylhexosaminidase A, Lysosomal
   3 h2o + chondroitin sulfate e (galnac4,6dis-glca), degradation product 4 => 2 proton + 2 sulfate + n-acetyl-d-galactosamine + chondroitin sulfate e (galnac4,6dis-glca), degradation product 7  (lysosome)
   Genes: Hexa or (Hexa and LOC100756663 and LOC100756951 and LOC100766960)

18. degradation of proteoglycan linkage region, lysosomal
   5 h2o + chondroitin sulfate e (galnac4,6dis-glca), degradation product 7 => 2 proton + 2 d-galactose + d-glucuronate + 2 sulfate + aldehydo-d-xylose  (lysosome)

19. N-acetylgalactosamine-4-sulfatase, lysosomal
   h2o + chondroitin sulfate e (galnac4,6dis-glca), degradation product 4 <=> proton + sulfate + chondroitin sulfate e (galnac4,6dis-glca), degradation product 5  (lysosome)
   Genes: Arsb

20. N-acetylgalactosamine-6-sulfatase, lysosomal
   h2o + chondroitin sulfate e (galnac4,6dis-glca), degradation product 5 <=> proton + sulfate + chondroitin sulfate e (galnac4,6dis-glca), degradation product 6  (lysosome)
   Genes: Ctsa and Glb1 and Galns and Neu1

21. beta-N-acetylhexosaminidase, lysosomal
   h2o + chondroitin sulfate e (galnac4,6dis-glca), degradation product 6 => n-acetyl-d-galactosamine + chondroitin sulfate e (galnac4,6dis-glca), degradation product 7  (lysosome)
   Genes: Hexa or (Hexa and LOC100756663 and LOC100756951 and LOC100766960)

22. N-acetylgalactosamine-6-sulfatase, lysosomal
   h2o + chondroitin sulfate c (galnac6s-glca), free chain <=> proton + sulfate + chondroitin sulfate c (galnac6s-glca), degradation product 1  (lysosome)
   Genes: Ctsa and Glb1 and Galns and Neu1

23. beta-N-acetylhexosaminidase, lysosomal
   h2o + chondroitin sulfate c (galnac6s-glca), degradation product 1 => n-acetyl-d-galactosamine + chondroitin sulfate c (galnac6s-glca), degradation product 2  (lysosome)
   Genes: Hexa or (Hexa and LOC100756663 and LOC100756951 and LOC100766960)

24. beta-glucuronidase, lysosomal
   h2o + chondroitin sulfate c (galnac6s-glca), degradation product 2 => d-glucuronate + chondroitin sulfate c (galnac6s-glca), degradation product 3  (lysosome)
   Genes: Gusb

25. Beta-N-Acetylhexosaminidase A, Lysosomal
   2 h2o + chondroitin sulfate c (galnac6s-glca), degradation product 3 => proton + sulfate + n-acetyl-d-galactosamine + chondroitin sulfate c (galnac6s-glca), degradation product 5  (lysosome)
   Genes: Hexa or (Hexa and LOC100756663 and LOC100756951 and LOC100766960)

26. degradation of proteoglycan linkage region, lysosomal
   4 h2o + chondroitin sulfate c (galnac6s-glca), degradation product 5 => proton + 2 d-galactose + d-glucuronate + sulfate + aldehydo-d-xylose  (lysosome)

27. N-acetylgalactosamine-6-sulfatase, lysosomal
   h2o + chondroitin sulfate c (galnac6s-glca), degradation product 3 <=> proton + sulfate + chondroitin sulfate c (galnac6s-glca), degradation product 4  (lysosome)
   Genes: Ctsa and Glb1 and Galns and Neu1

28. beta-N-acetylhexosaminidase, lysosomal
   h2o + chondroitin sulfate c (galnac6s-glca), degradation product 4 => n-acetyl-d-galactosamine + chondroitin sulfate c (galnac6s-glca), degradation product 5  (lysosome)
   Genes: Hexa or (Hexa and LOC100756663 and LOC100756951 and LOC100766960)

29. N-acetylgalactosamine-6-sulfatase, lysosomal
   h2o + chondroitin sulfate d (glcnac6s-glca2s), free chain <=> proton + sulfate + chondroitin sulfate d (glcnac6s-glca2s), degradation product 1  (lysosome)
   Genes: Ctsa and Glb1 and Galns and Neu1

30. beta-N-acetylhexosaminidase, lysosomal
   h2o + chondroitin sulfate d (glcnac6s-glca2s), degradation product 1 => n-acetyl-d-galactosamine + chondroitin sulfate d (glcnac6s-glca2s), degradation product 2  (lysosome)
   Genes: Hexa or (Hexa and LOC100756663 and LOC100756951 and LOC100766960)

31. glucuronate-2-sulfatase, lysosomal
   h2o + chondroitin sulfate d (glcnac6s-glca2s), degradation product 2 => proton + sulfate + chondroitin sulfate d (glcnac6s-glca2s), degradation product 3  (lysosome)

32. beta-glucuronidase, lysosomal
   h2o + chondroitin sulfate d (glcnac6s-glca2s), degradation product 3 => d-glucuronate + chondroitin sulfate d (glcnac6s-glca2s), degradation product 4  (lysosome)
   Genes: Gusb

33. Beta-N-Acetylhexosaminidase A, Lysosomal
   2 h2o + chondroitin sulfate d (glcnac6s-glca2s), degradation product 4 => proton + sulfate + n-acetyl-d-galactosamine + chondroitin sulfate d (glcnac6s-glca2s), degradation product 6  (lysosome)
   Genes: Hexa or (Hexa and LOC100756663 and LOC100756951 and LOC100766960)

34. glucuronate-2-sulfatase, lysosomal
   h2o + chondroitin sulfate d (glcnac6s-glca2s), degradation product 6 => proton + sulfate + chondroitin sulfate c (galnac6s-glca), degradation product 5  (lysosome)

35. N-acetylgalactosamine-6-sulfatase, lysosomal
   h2o + chondroitin sulfate d (glcnac6s-glca2s), degradation product 4 <=> proton + sulfate + chondroitin sulfate d (glcnac6s-glca2s), degradation product 5  (lysosome)
   Genes: Ctsa and Glb1 and Galns and Neu1

36. beta-N-acetylhexosaminidase, lysosomal
   h2o + chondroitin sulfate d (glcnac6s-glca2s), degradation product 5 => n-acetyl-d-galactosamine + chondroitin sulfate d (glcnac6s-glca2s), degradation product 6  (lysosome)
   Genes: Hexa or (Hexa and LOC100756663 and LOC100756951 and LOC100766960)

37. chondroitin sulfate B proteoglycan protease, lysosome (endosome)
   h2o + chondroitin sulfate b / dermatan sulfate (idoa2s-galnac4s) proteoglycan => protein-linked serine residue (glycosaminoglycan attachment site) + chondroitin sulfate b / dermatan sulfate (idoa2s-galnac4s), free chain  (lysosome)
   Genes: Hyal1

38. Beta-N-Acetylhexosaminidase A, Lysosomal
   2 h2o + chondroitin sulfate b / dermatan sulfate (idoa2s-galnac4s), free chain => proton + sulfate + n-acetyl-d-galactosamine + chondroitin sulfate b / dermatan sulfate (idoa2s-galnac4s), degradation product 2  (lysosome)
   Genes: Hexa or (Hexa and LOC100756663 and LOC100756951 and LOC100766960)

39. chondroitin sulfate C proteoglycan protease, lysosome (endosome)
   h2o + chondroitin sulfate c (galnac6s-glca) proteoglycan => protein-linked serine residue (glycosaminoglycan attachment site) + chondroitin sulfate c (galnac6s-glca), free chain  (lysosome)
   Genes: Hyal1

40. Beta-N-Acetylhexosaminidase A, Lysosomal
   2 h2o + chondroitin sulfate c (galnac6s-glca), free chain => proton + sulfate + n-acetyl-d-galactosamine + chondroitin sulfate c (galnac6s-glca), degradation product 2  (lysosome)
   Genes: Hexa or (Hexa and LOC100756663 and LOC100756951 and LOC100766960)

41. chondroitin sulfate D proteoglycan protease, lysosome (endosome)
   h2o + chondroitin sulfate d (glcnac6s-glca2s) proteoglycan => protein-linked serine residue (glycosaminoglycan attachment site) + chondroitin sulfate d (glcnac6s-glca2s), free chain  (lysosome)
   Genes: Hyal1

42. Beta-N-Acetylhexosaminidase A, Lysosomal
   2 h2o + chondroitin sulfate d (glcnac6s-glca2s), free chain => proton + sulfate + n-acetyl-d-galactosamine + chondroitin sulfate d (glcnac6s-glca2s), degradation product 2  (lysosome)
   Genes: Hexa or (Hexa and LOC100756663 and LOC100756951 and LOC100766960)

43. chondroitin sulfate E proteoglycan protease, lysosome (endosome)
   h2o + chondroitin sulfate e (galnac4,6dis-glca) proteoglycan => protein-linked serine residue (glycosaminoglycan attachment site) + chondroitin sulfate e (galnac4,6dis-glca), free chain  (lysosome)
   Genes: Hyal1

44. Beta-N-Acetylhexosaminidase A, Lysosomal
   3 h2o + chondroitin sulfate e (galnac4,6dis-glca), free chain => 2 proton + 2 sulfate + n-acetyl-d-galactosamine + chondroitin sulfate e (galnac4,6dis-glca), degradation product 3  (lysosome)
   Genes: Hexa or (Hexa and LOC100756663 and LOC100756951 and LOC100766960)